Peptidoglycan biosynthesis in Salimicrobium jeotgali
Subsystem of KBase model GCF_001685435.2, a genome-scale metabolic model of Salimicrobium jeotgali. It holds 7 reactions and 4 genes.
The model file names no subsystems; reactions are grouped by the subsystem or pathway that their identifiers have in BiGG, VMH, KEGG or MetaCyc, so a group may be only a fragment of its pathway.

- H2O + Bactoprenyl diphosphate -> Phosphate + 2 H+ + Undecaprenylphosphate in the cytosol. Undecaprenyl-diphosphate phosphohydrolase (EC 3.6.1.27), encoded by AAV35_RS09355.
- Undecaprenylphosphate + UDPMurAc(oyl-L-Ala-D-gamma-Glu-L-Lys-D-Ala-D-Ala) <-> UMP + MurAc(oyl-L-Ala-D-gamma-Glu-L-Lys-D-Ala-D-Ala)-diphospho- undecaprenol in the cytosol. UDPMurAc(oyl-L-Ala-D-gamma-Glu-L-Lys-D-Ala-D-Ala):undecaprenyl-phosphate phospho-N-acetylmuramoyl-pentapeptide-transferase (EC 2.7.8.13), encoded by AAV35_RS07545.
- Undecaprenylphosphate + UDP-N-acetylmuramoyl-L-alanyl-D-glutamyl-6-carboxy-L-lysyl-D-alanyl- D-alanine <-> UMP + Undecaprenyl-diphospho-N-acetylmuramoyl-L-alanyl-D-glutamyl-meso-2-6-diaminopimeloyl-D-alanyl-D-alanine in the cytosol. UDP-N-acetylmuramoyl-L-alanyl-gamma-D-glutamyl-meso-2,6-diaminopimeloyl-D-alanyl-D-alanine:undecaprenyl-phosphate phospho-N-acetylmuramoyl-pentapeptide-transferase (EC 2.7.8.13), encoded by AAV35_RS07545.
- UDP-N-acetylglucosamine + Undecaprenyl-diphospho-N-acetylmuramoyl-L-alanyl-D-glutamyl-meso-2-6-diaminopimeloyl-D-alanyl-D-alanine <-> UDP + Undecaprenyl-diphospho-N-acetylmuramoyl--N-acetylglucosamine-L-ala-D-glu-meso-2-6-diaminopimeloyl-D-ala-D-ala in the cytosol. UDP-N-acetyl-D-glucosamine:undecaprenyl-diphospho-N-acetylmuramoyl-L-alanyl-gamma-D-glutamyl-meso-2,6-diaminopimeloyl-D-alanyl-D-alanine 4-beta-N-acetylglucosaminlytransferase (EC 2.4.1.227), encoded by AAV35_RS09845.
- ATP + NH3 + Undecaprenyl-diphospho-N-acetylmuramoyl--N-acetylglucosamine-L-ala-D-glu-meso-2-6-diaminopimeloyl-D-ala-D-ala -> ADP + Phosphate + H+ + Undecaprenyl-diphospho-N-acetylmuramoyl-(N-acetylglucosamine)-L-alanyl-D-glutaminyl-meso-2,6-diaminopimeloyl-D-alanyl-D-alanine in the cytosol. Undecaprenyl-diphospho-N-acetylmuramoyl-(N-acetylglucosamine)- (EC 6.3.1.2), encoded by AAV35_RS06785.
- UDP-N-acetylglucosamine + MurAc(oyl-L-Ala-D-gamma-Glu-L-Lys-D-Ala-D-Ala)-diphospho- undecaprenol <-> UDP + Undecaprenyl-diphospho-N-acetylmuramoyl-(N-acetylglucosamine)-L-alanyl-gamma-D-glutamyl-L-lysyl-D-alanyl-D-alanine in the cytosol. UDP-N-acetyl-D-glucosamine:N-acetyl-alpha-D-muramyl(oyl-L-Ala-gamma-D-Glu-L-Lys-D-Ala-D-Ala)-diphosphoundecaprenol 4-beta-N-acetylglucosaminlytransferase (EC 2.4.1.227), encoded by AAV35_RS09845.
- ATP + NH3 + Undecaprenyl-diphospho-N-acetylmuramoyl-(N-acetylglucosamine)-L-alanyl-gamma-D-glutamyl-L-lysyl-D-alanyl-D-alanine -> ADP + Phosphate + H+ + Undecaprenyl-diphospho-N-acetylmuramoyl-(N-acetylglucosamine)-L-alanyl-D-isoglutaminyl-L-lysyl-D-alanyl-D-alanine in the cytosol. Undecaprenyl-diphospho-N-acetylmuramoyl-(N-acetylglucosamine)-L-alanyl-gamma-D-glutamyl-L-lysyl-D-alanyl-D-alanine:ammonia ligase (ADP-forming) (EC 6.3.5.-), encoded by AAV35_RS06785.